Mpul_harm (saranicolesousa/S4WC): Transport (part 1 of 2)
Organism: an organism or community that the file does not name
453 reactions and 6 genes.
The model file names no subsystems; reactions are grouped by the subsystem or pathway that their identifiers have in BiGG, VMH, KEGG or MetaCyc, so a group may be only a fragment of its pathway.

- sn-glycerol 3-phosphate(2-) [cytosol] + ubiquinone-6 [mitochondrion] → glycerone phosphate [cytosol] + ubiquinol-6 [mitochondrion]. sn-glycerol 3-phosphate:ubiquinone oxidoreductase (1.1.5.3), encoded by QBM86598.1.
- ubiquinone-6 [mitochondrion] + NADH(2-) [cytosol] + H+ [cytosol] → NAD(1-) [cytosol] + ubiquinol-6 [mitochondrion]. NADH:ubiquinone oxidoreductase (1.6.5.2|1.6.5.9|1.6.5.11 ), encoded by QBM85762.1.
- spermidine(3+) [cytosol] + water [cytosol] + ubiquinone-6 [mitochondrion] → 4-ammoniobutanal [cytosol] + trimethylenediaminium(2+) [cytosol] + ubiquinol-6 [mitochondrion]. deoxyhypusine synthase, cytosolic/mitochondrial (EC 2.5.1.46), encoded by QBM86978.1.
- ATP(4-) [cytosol] + water [cytosol] → ADP(3-) [cytosol] + H+ [extracellular] + hydrogenphosphate [cytosol]. ATP maintenance (3.6.1.5|3.6.3.6) (EC 3.6.3.17), encoded by QBM88138.1.
- ATP(4-) [cytosol] + water [cytosol] + L-cysteate(1-) [extracellular] ⇌ ADP(3-) [cytosol] + H+ [cytosol] + L-cysteate(1-) [cytosol] + hydrogenphosphate [cytosol]. L-cysteate(1-) export, no gene assigned.
- ATP(4-) [cytosol] + water [cytosol] + sphinganine(1+) [cytosol] ⇌ ADP(3-) [cytosol] + H+ [cytosol] + hydrogenphosphate [cytosol] + sphinganine(1+) [extracellular]. hydrogenphosphate export, no gene assigned.
- ATP(4-) [cytosol] + water [cytosol] + sphingosine(1+) [cytosol] ⇌ ADP(3-) [cytosol] + H+ [cytosol] + hydrogenphosphate [cytosol] + sphingosine(1+) [extracellular]. hydrogenphosphate export, no gene assigned.
- 0.026 cardiolipin 1 g (monounsaturated) [mitochondrion] + 0.0145 phosphatidate 1 g (monounsaturated) [cytosol] + 0.3946 Phosphocholine 1 g (monounsaturated) [cytosol] + 0.3372 phosphatidylethanolamine 1 g (monounsaturated) [cytosol] + 0.0425 phosphoserine 1 g (monounsaturated) [cytosol] + 0.1853 1-phosphatidyl-1D-myo-inositol 1 gram (monounsaturated) [cytosol] → phospholipid 1 g [cytosol]. artificial, no gene assigned.
- ash 1 g [extracellular] → ash 1 g [cytosol]. ash 1 g export, no gene assigned.
- butyrate [cytosol] ⇌ butyrate [mitochondrion]. butanoate transport, no gene assigned.
- hexanoate [cytosol] ⇌ hexanoate [mitochondrion]. hexanoate transport, no gene assigned.
- (3Z)-octenoate [cytosol] ⇌ (3Z)-octenoate [mitochondrion]. (3Z)-octenoate transport, no gene assigned.
- (3Z)-octenoate [cytosol] ⇌ (3Z)-octenoate [peroxisome]. (3Z)-octenoate transport, no gene assigned.
- O-acetyl-L-carnitine [peroxisome] + L-carnitine [mitochondrion] ⇌ O-acetyl-L-carnitine [mitochondrion] + L-carnitine [peroxisome]. L-carnitine/O-acetyl-L-carnitine transport, no gene assigned.
- O-acetyl-L-carnitine [cytosol] + L-carnitine [mitochondrion] ⇌ O-acetyl-L-carnitine [mitochondrion] + L-carnitine [cytosol]. L-carnitine/O-acetyl-L-carnitine transport, no gene assigned.
- O-acetyl-L-carnitine [peroxisome] + L-carnitine [cytosol] ⇌ O-acetyl-L-carnitine [cytosol] + L-carnitine [peroxisome]. L-carnitine/O-acetyl-L-carnitine transport, no gene assigned.
- L-carnitine [cytosol] ⇌ L-carnitine [peroxisome]. L-carnitine transport, no gene assigned.
- L-carnitine [mitochondrion] + O-propanoylcarnitine [cytosol] ⇌ L-carnitine [cytosol] + O-propanoylcarnitine [mitochondrion]. L-carnitine/O-propanoylcarnitine transport, no gene assigned.
- hydrogencarbonate [nucleus] ⇌ hydrogencarbonate [cytosol]. hydrogencarbonate transport, no gene assigned.
- decanoate [cytosol] ⇌ decanoate [mitochondrion]. decanoate transport, no gene assigned.
- decanoate [cytosol] ⇌ decanoate [peroxisome]. decanoate transport, no gene assigned.
- dodecanoate [cytosol] ⇌ dodecanoate [peroxisome]. dodecanoate transport, no gene assigned.
- (9Z,12Z,15Z)-alpha-linolenate [cytosol] ⇌ (9Z,12Z,15Z)-alpha-linolenate [extracellular]. (9Z.12Z.15Z)-alpha-linolenoyl-CoA export, no gene assigned.
- hexacosanoyl-CoA [cytosol] ⇌ hexacosanoyl-CoA [endoplasmic reticulum]. hexacosanoyl-CoA transport, no gene assigned.
- stearoyl-CoA(4-) [cytosol] ⇌ stearoyl-CoA(4-) [endoplasmic reticulum]. stearoyl-CoA(4-) transport, no gene assigned.
- malonyl-CoA(5-) [cytosol] ⇌ malonyl-CoA(5-) [endoplasmic reticulum]. malonyl-CoA transport, no gene assigned.
- dethiobiotin(1-) [cytosol] ⇌ dethiobiotin(1-) [mitochondrion]. dethiobiotin(1-) transport, no gene assigned.
- 5'-deoxyadenosine [cytosol] ⇌ 5'-deoxyadenosine [mitochondrion]. 5'-deoxyadenosine transport, no gene assigned.
- S-adenosyl-4-methylthio-2-oxobutanoate [cytosol] ⇌ S-adenosyl-4-methylthio-2-oxobutanoate [extracellular]. S-adenosyl-4-methylthio-2-oxobutanoate export, no gene assigned.
- 9xi-episterol [lipid particle] ⇌ 9xi-episterol [cytosol]. 9xi-episterol transport, no gene assigned.
- 9xi-episterol [cytosol] ⇌ 9xi-episterol [endoplasmic reticulum]. 9xi-episteroll transport, no gene assigned.
- 9xi-episterol [extracellular] ⇌ 9xi-episterol [cytosol]. 9xi-episterol export, no gene assigned.
- ergosterol [lipid particle] ⇌ ergosterol [cytosol]. ergosterol transport, no gene assigned.
- ergosterol [cytosol] ⇌ ergosterol [endoplasmic reticulum]. ergosterol transport, no gene assigned.
- ergosterol [extracellular] ⇌ ergosterol [cytosol]. Ergosterol export_1_1_0_0_0_1_1_0_0_0_1_1_0_0_0_1_1_0_0_0_1_1_0_0_0, no gene assigned.
- lanosterol [lipid particle] ⇌ lanosterol [cytosol]. Lanosterol transport, no gene assigned.
- lanosterol [cytosol] ⇌ lanosterol [endoplasmic reticulum]. lanosterol transport_1_1_1_1_1_1_1_1_1_1_1_1_1_1_1_0_0_1_1_0, no gene assigned.
- lanosterol [extracellular] ⇌ lanosterol [cytosol]. Lanosterol export, no gene assigned.
- fecosterol [lipid particle] ⇌ fecosterol [cytosol]. fecosterol transport, no gene assigned.
- fecosterol [cytosol] ⇌ fecosterol [endoplasmic reticulum]. fecosterol transport, no gene assigned.
- fecosterol [extracellular] ⇌ fecosterol [cytosol]. fecosterol export_1_1_1_0_1_1_1_1_0_1_1_1_1_0_1_1_1_1_0_1_1_1_1_0_1, no gene assigned.
- zymosterol ester [lipid particle] ⇌ zymosterol ester [cytosol]. zymosterol ester transport, no gene assigned.
- zymosterol ester [cytosol] ⇌ zymosterol ester [endoplasmic reticulum]. zymosterol ester transport, no gene assigned.
- zymosterol ester [extracellular] ⇌ zymosterol ester [cytosol]. zymosterol ester export_1_1_0_1_0_1_1_0_1_0_1_1_0_1_0_1_1_0_1_0_1_1_0_1_0, no gene assigned.
- ergosteryl ester [lipid particle] ⇌ ergosterol ester [cytosol]. ergosterol ester transport, no gene assigned.
- ergosterol ester [cytosol] ⇌ ergosteryl ester [endoplasmic reticulum]. ergosterol ester transport, no gene assigned.
- ergosterol ester [extracellular] ⇌ ergosterol ester [cytosol]. ergosterol ester export, no gene assigned.
- episterol ester [lipid particle] ⇌ episterol ester [cytosol]. episterol ester transport, no gene assigned.
- episterol ester [cytosol] ⇌ episterol ester [endoplasmic reticulum]. episterol ester transport, no gene assigned.
- episterol ester [extracellular] ⇌ episterol ester [cytosol]. episterol ester export_1_1_0_0_0_1_1_0_0_0_1_1_0_0_0_1_1_0_0_0_1_1_0_0_0, no gene assigned.
- fecosterol ester [lipid particle] ⇌ fecosterol ester [cytosol]. fecosterol ester transport, no gene assigned.
- fecosterol ester [cytosol] ⇌ fecosterol ester [endoplasmic reticulum]. fecosterol ester transport, no gene assigned.
- fecosterol ester [extracellular] ⇌ fecosterol ester [cytosol]. fecosterol ester export, no gene assigned.
- lanosteryl ester [lipid particle] ⇌ lanosterol ester [cytosol]. lanosterol ester transport, no gene assigned.
- lanosterol ester [cytosol] ⇌ lanosteryl ester [endoplasmic reticulum]. lanosterol ester transport, no gene assigned.
- lanosterol ester [extracellular] ⇌ lanosterol ester [cytosol]. lanosterol ester export_1_1_0_0_1_1_1_0_0_1_1_1_0_0_1_1_1_0_0_1_1_1_0_0_1, no gene assigned.
- siroheme(8-) [cytosol] ⇌ siroheme(8-) [extracellular]. siroheme export, no gene assigned.
- ferricytochrome c [cytosol] ⇌ ferricytochrome c [mitochondrion]. ferricytochrome c transport, no gene assigned.
- heme O [cytosol] ⇌ heme O [extracellular]. heme O export, no gene assigned.
- ferrocytochrome c [cytosol] ⇌ ferrocytochrome c [mitochondrion]. ferrocytochrome c transport, no gene assigned.
- octanoate [cytosol] ⇌ octanoate [extracellular]. octanoate export_1_1_1_1_1_1_1_1_1_0_1_1_1_1_0_1_1_1_1_0_1_1_1_1_0, no gene assigned.
- octanoate [cytosol] ⇌ octanoate [peroxisome]. octanoate transport, no gene assigned.
- pseudouridine [cytosol] ⇌ pseudouridine [extracellular]. pseudouridine export, no gene assigned.
- chitosan [cytosol] ⇌ chitosan [extracellular]. Chitosan export, no gene assigned.
- fatty acid [lipid particle] ⇌ fatty acid [cytosol]. fatty acid transport, no gene assigned.
- acyl-CoA [cytosol] ⇌ acyl-CoA [endoplasmic reticulum]. acyl-CoA transport, no gene assigned.
- oxaloacetate(2-) [cytosol] ⇌ oxaloacetate(2-) [peroxisome]. oxaloacetate(2-) transport, no gene assigned.
- ceramide D (C26) [cytosol] ⇌ ceramide D (C26) [extracellular]. ceramide C (C26) export, no gene assigned.
- hexacosanoyl-CoA [cytosol] + ATP(4-) [cytosol] + 2 water [cytosol] → cerotate [peroxisome] + ADP(3-) [cytosol] + coenzyme A(4-) [peroxisome] + hydrogenphosphate [cytosol] + 2 H+ [cytosol]. acyl-CoA transport to peroxisome, no gene assigned.
- coenzyme A(4-) [cytosol] ⇌ coenzyme A(4-) [peroxisome]. coenzyme A(4-) transport, no gene assigned.
- ATP(4-) [cytosol] + palmitoyl-CoA(4-) [cytosol] + 2 water [cytosol] → palmitate [mitochondrion] + ADP(3-) [cytosol] + hydrogenphosphate [cytosol] + coenzyme A(4-) [mitochondrion] + 2 H+ [cytosol]. acyl-CoA transport to mitochondria, no gene assigned.
- palmitoyl-CoA(4-) [cytosol] + ATP(4-) [cytosol] + 2 water [cytosol] → palmitate [peroxisome] + ADP(3-) [cytosol] + coenzyme A(4-) [peroxisome] + hydrogenphosphate [cytosol] + 2 H+ [cytosol]. acyl-CoA transport to peroxisome, no gene assigned.
- myristoyl-CoA(4-) [cytosol] + ATP(4-) [cytosol] + 2 water [cytosol] → tetradecanoate [peroxisome] + ADP(3-) [cytosol] + coenzyme A(4-) [peroxisome] + hydrogenphosphate [cytosol] + 2 H+ [cytosol]. acyl-CoA transport to peroxisome, no gene assigned.
- (9Z,12Z,15Z)-alpha-linolenoyl-CoA [cytosol] + ATP(4-) [cytosol] + 2 water [cytosol] → (9Z,12Z,15Z)-alpha-linolenate [peroxisome] + ADP(3-) [cytosol] + coenzyme A(4-) [peroxisome] + hydrogenphosphate [cytosol] + H+ [cytosol]. acyl-CoA transport to peroxisome, no gene assigned.
- (9Z)-palmitoleoyl-CoA [cytosol] + ATP(4-) [cytosol] + 2 water [cytosol] → (9Z)-hexadecenoate [mitochondrion] + ADP(3-) [cytosol] + coenzyme A(4-) [mitochondrion] + hydrogenphosphate [cytosol] + 2 H+ [cytosol]. acyl-CoA transport to peroxisome_1_1_1_1_1_1_1_1_1_0_1_1_1_1_0_1_1_1_1_1_1_1_1_1_0, no gene assigned.
- (9Z)-palmitoleoyl-CoA [cytosol] + ATP(4-) [cytosol] + 2 water [cytosol] → (9Z)-hexadecenoate [peroxisome] + ADP(3-) [cytosol] + coenzyme A(4-) [peroxisome] + hydrogenphosphate [cytosol] + 2 H+ [cytosol]. acyl-CoA transport to peroxisome, no gene assigned.
- (9Z)-oleoyl-CoA [cytosol] + ATP(4-) [cytosol] + 2 water [cytosol] → (9Z)-oleate [peroxisome] + ADP(3-) [cytosol] + coenzyme A(4-) [peroxisome] + hydrogenphosphate [cytosol] + 2 H+ [cytosol]. acyl-CoA transport to peroxisome, no gene assigned.
- 10-formyltetrahydrofolate(2-) [mitochondrion] ⇌ 10-formyltetrahydrofolate(2-) [cytosol]. 10-formyltetrahydrofolate(2-) transport, no gene assigned.
- 2-dehydropantoate [cytosol] ⇌ 2-dehydropantoate [mitochondrion]. 2-dehydropantoate transport, no gene assigned.
- 2-oxobutanoate [cytosol] ⇌ 2-oxobutanoate [extracellular]. 2-Oxobutanoate export, no gene assigned.
- 2-oxobutanoate [cytosol] ⇌ 2-oxobutanoate [mitochondrion]. 2-Oxobutanoate transport, no gene assigned.
- 2-oxoadipate(2-) [mitochondrion] → 2-oxoadipate(2-) [cytosol]. 2-oxoadipate(2-) transport, no gene assigned.
- 2-oxoadipate(2-) [mitochondrion] + 2-oxoglutarate [cytosol] ⇌ 2-oxoadipate(2-) [cytosol] + 2-oxoglutarate [mitochondrion]. 2-oxoglutarate(2-)/2-oxoadipate(2-) transport, no gene assigned.
- 2-oxoglutarate [cytosol] + (S)-malate [mitochondrion] ⇌ 2-oxoglutarate [mitochondrion] + (S)-malate [cytosol]. 2-oxoglutarate(2-)/(S)-malate(2-) transport, no gene assigned.
- citrate(3-) [cytosol] + (S)-malate [mitochondrion] ⇌ citrate(3-) [mitochondrion] + (S)-malate [cytosol]. (S)-malate(2-)/citrate(3-) transport, no gene assigned.
- citrate(3-) [cytosol] + isocitric acid [mitochondrion] ⇌ citrate(3-) [mitochondrion] + isocitric acid [cytosol]. citrate/isocitric acid transport, no gene assigned.
- 2-oxoglutarate [cytosol] + citrate(3-) [mitochondrion] → 2-oxoglutarate [mitochondrion] + citrate(3-) [cytosol]. 2-oxoglutarate(2-) transport, no gene assigned.
- citrate(3-) [extracellular] + H+ [extracellular] ⇌ citrate(3-) [cytosol] + H+ [cytosol]. citrate(3-) export, no gene assigned.
- H+ [extracellular] + isocitric acid [extracellular] ⇌ H+ [cytosol] + isocitric acid [cytosol]. isocitric acid export, no gene assigned.
- (S)-malate [cytosol] + succinate(2-) [mitochondrion] ⇌ (S)-malate [mitochondrion] + succinate(2-) [cytosol]. (S)-malate(2-) transport, no gene assigned.
- H+ [peroxisome] + succinate(2-) [peroxisome] ⇌ H+ [cytosol] + succinate(2-) [cytosol]. succ x t, no gene assigned.
- succinate(2-) [peroxisome] ⇌ succinate(2-) [cytosol]. succ x t, no gene assigned.
- 2 H+ [extracellular] + succinate(2-) [extracellular] ⇌ 2 H+ [cytosol] + succinate(2-) [cytosol]. succinate(2-) export, no gene assigned.
- fumarate(2-) [mitochondrion] + succinate(2-) [cytosol] ⇌ fumarate(2-) [cytosol] + succinate(2-) [mitochondrion]. succinate(2-) transport (1.3.99.1)_1_1_0, no gene assigned.
- fumarate(2-) [extracellular] + 2 H+ [extracellular] ⇌ fumarate(2-) [cytosol] + 2 H+ [cytosol]. fumarate(2-) export, no gene assigned.
- hydrogenphosphate [mitochondrion] + succinate(2-) [cytosol] → hydrogenphosphate [cytosol] + succinate(2-) [mitochondrion]. succinate(2-) transport_0_0_0_0_1_0_0_0_0_1_0_0_0_0_1_0_0_0_0_1_0_0_0_0_1, no gene assigned.
- (S)-malate [cytosol] + hydrogenphosphate [mitochondrion] → (S)-malate [mitochondrion] + hydrogenphosphate [cytosol]. (S)-malate(2-) transport_0_0_1_0_0_0_0_1_0_0_0_0_1_0_0_1_1_1_1_1_0_0_1_0_0, no gene assigned.
- (S)-malate [cytosol] → (S)-malate [extracellular]. (S)-malate export_0_0_1_1_0_0_0_1_1_0_0_0_1_1_0_0_0_1_1_0_0_0_1_1_0, no gene assigned.
- 3-carboxy-3-hydroxy-4-methylpentanoate [cytosol] + H+ [cytosol] ⇌ 3-Carboxy-3-hydroxy-4-methylpentanoate [mitochondrion] + H+ [mitochondrion]. 3-Carboxy-3-hydroxy-4-methylpentanoate transport_1_1_1_1_1_1_1_1_1_1_1_0_0_0_0, no gene assigned.
- 3-methyl-2-oxobutanoate [mitochondrion] → 3-methyl-2-oxobutanoate [cytosol]. 3-Methyl-2-oxobutanoate transport, no gene assigned.
- H+ [cytosol] + 3-(methylthio)propionate [cytosol] ⇌ H+ [extracellular] + 3-(methylthio)propionate [extracellular]. 3-(methylthio)propionate export, no gene assigned.
- 4-methyl-2-oxopentanoate [cytosol] ⇌ 4-methyl-2-oxopentanoate [mitochondrion]. 4-Methyl-2-oxopentanoate transport, no gene assigned.
- 5-amino-4-oxopentanoate [cytosol] ⇌ 5-amino-4-oxopentanoate [mitochondrion]. 5-amino-4-oxopentanoate transport, no gene assigned.
- acetoacetate [cytosol] ⇌ acetoacetate [extracellular]. Acetoacetate export, no gene assigned.
- acetoacetate [cytosol] ⇌ acetoacetate [mitochondrion]. Acetoacetate transport, no gene assigned.
- acetaldehyde [mitochondrion] ⇌ acetaldehyde [cytosol]. Acetaldehyde transport, no gene assigned.
- acetaldehyde [cytosol] ⇌ acetaldehyde [extracellular]. Acetaldehyde export, no gene assigned.
- N-acetyl-D-glucosamine [extracellular] ⇌ N-acetyl-D-glucosamine [cytosol]. N-Acetyl-D-glucosamine export, no gene assigned.
- holo-[acp] [mitochondrion] ⇌ holo-[acp] [cytosol]. holo-[acp] transport, no gene assigned.
- (R)-acetoin [cytosol] ⇌ (R)-acetoin [extracellular]. (R)-Acetoin export, no gene assigned.
- S-adenosyl-L-homocysteine zwitterion [cytosol] ⇌ S-adenosyl-L-homocysteine zwitterion [mitochondrion]. S-adenosyl-L-homocysteine zwitterion transport, no gene assigned.
- L-alanine zwitterion [mitochondrion] → L-alanine zwitterion [cytosol]. L-alanine zwitterion transport, no gene assigned.
- L-alanine zwitterion [extracellular] + H+ [extracellular] ⇌ L-alanine zwitterion [cytosol] + H+ [cytosol]. L-alanine zwitterion export, no gene assigned.
- AMP(2-) [peroxisome] + ATP(4-) [cytosol] ⇌ AMP(2-) [cytosol] + ATP(4-) [peroxisome]. transport, no gene assigned.
- carbon dioxide [extracellular] ⇌ carbon dioxide [cytosol]. carbon dioxide export, no gene assigned.
- carbon dioxide [nucleus] ⇌ carbon dioxide [cytosol]. carbon dioxide transport, no gene assigned.
- carbon dioxide [cytosol] ⇌ carbon dioxide [endoplasmic reticulum]. carbon dioxide transport, no gene assigned.
- carbon dioxide [cytosol] ⇌ carbon dioxide [peroxisome]. carbon dioxide transport, no gene assigned.
- coenzyme A(4-) [cytosol] ⇌ coenzyme A(4-) [endoplasmic reticulum]. coenzyme A(4-) transport, no gene assigned.
- CMP(2-) [mitochondrion] + CTP(4-) [cytosol] + 2 H+ [cytosol] → CMP(2-) [cytosol] + CTP(4-) [mitochondrion] + 2 H+ [mitochondrion]. CMP(2-) transport_1_1_1_1_1_1_1_1_1_1_1_1_1_0, no gene assigned.
- CMP(2-) [extracellular] + H+ [extracellular] ⇌ CMP(2-) [cytosol] + H+ [cytosol]. CMP(2-) export, no gene assigned.
- L-cystathionine dizwitterion [extracellular] ⇌ L-cystathionine dizwitterion [cytosol]. L-cystathionine dizwitterion export_1_1_1_1_1_1_1_1_1_1_1_1_0_0_1_1_1_0_0_1_1_1_0_0_1, no gene assigned.
- H+ [extracellular] + (R)-lactate [extracellular] ⇌ H+ [cytosol] + (R)-lactate [cytosol]. (R)-lactate export_1_1_1_1_1_1_1_1_1_1_1_0_0_1_1_1_1_1_1_1_1_0_0_1_1, no gene assigned.
- H+ [cytosol] + (R)-lactate [cytosol] ⇌ H+ [mitochondrion] + (R)-lactate [mitochondrion]. (R)-lactate transport, no gene assigned.
- ethanolaminium(1+) [cytosol] ⇌ ethanolaminium(1+) [extracellular]. ethanolaminium(1+) export, no gene assigned.
- ethylene glycol [extracellular] ⇌ ethylene glycol [cytosol]. ethylene glycol export, no gene assigned.
- ethanol [cytosol] ⇌ ethanol [extracellular]. Ethanol export, no gene assigned.
- ethanol [cytosol] ⇌ ethanol [mitochondrion]. ethanol transport, no gene assigned.
- hexanoyl-[acp] [mitochondrion] → hexanoyl-[acp] [cytosol]. hexanoyl-[acp] transport_1_1_1_1_1_1_1_1_1_1_0_1_1_0_0, no gene assigned.
- octanoyl-[acp] [mitochondrion] → octanoyl-[acp] [cytosol]. octanoyl-[acp] transport, no gene assigned.
- iron(2+) [extracellular] + 2 H+ [extracellular] ⇌ iron(2+) [cytosol] + 2 H+ [cytosol]. iron(2+) export, no gene assigned.
- iron(2+) [cytosol] ⇌ iron(2+) [mitochondrion]. iron(2+) transport, no gene assigned.
- formate [mitochondrion] ⇌ formate [cytosol]. Formate transport, no gene assigned.
- formate [cytosol] ⇌ formate [endoplasmic reticulum]. Formate transport_1_1_1_1_1_1_1_1_1_1_1_1_1_1_1_0_0_0_1_0, no gene assigned.
- formate [extracellular] ⇌ formate [cytosol]. Formate export, no gene assigned.
- 2-trans,6-trans-farnesyl diphosphate(3-) [cytosol] ⇌ 2-trans,6-trans-farnesyl diphosphate(3-) [mitochondrion]. 2-trans.6-trans-farnesyl diphosphate(3-) transport, no gene assigned.
- 2-trans,6-trans-farnesyl diphosphate(3-) [cytosol] ⇌ 2-trans,6-trans-farnesyl diphosphate(3-) [endoplasmic reticulum]. 2-trans.6-trans-farnesyl diphosphate(3-) transport, no gene assigned.
- D-fructose [extracellular] ⇌ D-fructose [cytosol]. D-Fructose export, no gene assigned.
- D-fructose [extracellular] + H+ [extracellular] ⇌ D-fructose [cytosol] + H+ [cytosol]. D-Fructose export, no gene assigned.
- alpha-D-glucose [extracellular] ⇌ alpha-D-glucose [cytosol]. D-glucose export, no gene assigned.
- D-glucopyranuronate [extracellular] ⇌ D-glucopyranuronate [cytosol]. D-glucopyranuronate export, no gene assigned.
- glyoxylate [cytosol] ⇌ glyoxylate [mitochondrion]. Glyoxylate transport, no gene assigned.
- sn-glycerol 3-phosphate(2-) [cytosol] → sn-glycerol 3-phosphate(2-) [mitochondrion]. sn-glycerol 3-phosphate(2-) transport, no gene assigned.
- D-glycerate [cytosol] ⇌ D-glycerate [extracellular]. D-glycerate export, no gene assigned.
- reduced glutathione [extracellular] ⇌ reduced glutathione [cytosol]. Reduced glutathione export, no gene assigned.
- oxidized glutathione [cytosol] + 2 reduced glutathione [mitochondrion] ⇌ oxidized glutathione [mitochondrion] + 2 reduced glutathione [cytosol]. glutathione transport, no gene assigned.
- water [extracellular] ⇌ water [cytosol]. water export, no gene assigned.
- water [lipid particle] ⇌ water [cytosol]. water transport, no gene assigned.
- water [cytosol] ⇌ water [mitochondrion]. water transport, no gene assigned.
- water [nucleus] ⇌ water [cytosol]. water transport, no gene assigned.
- water [cytosol] ⇌ water [endoplasmic reticulum]. water transport, no gene assigned.
- hydrogen sulfide [cytosol] ⇌ hydrogen sulfide [mitochondrion]. Hydrogen sulfide transport, no gene assigned.
- (2R)-homocitrate(3-) [cytosol] → (2R)-homocitrate(3-) [mitochondrion]. (2R)-homocitrate(3-) transport, no gene assigned.
- homogentisate [cytosol] ⇌ homogentisate [extracellular]. Homogentisate export, no gene assigned.
- L-isoleucine zwitterion [mitochondrion] ⇌ L-isoleucine zwitterion [cytosol]. L-isoleucine zwitterion transport, no gene assigned.
- L-isoleucine zwitterion [extracellular] + H+ [extracellular] ⇌ H+ [cytosol] + L-isoleucine zwitterion [cytosol]. L-isoleucine zwitterion export_1_1_0_1_1_1_1_0_1_1_1_1_0_1_1_1_1_1_1_1_1_1_0_1_1, no gene assigned.
- 3-(indol-3-yl)pyruvate [extracellular] ⇌ 3-(indol-3-yl)pyruvate [cytosol]. 3-(indol-3-yl)pyruvate export, no gene assigned.
- H+ [extracellular] + inosine [extracellular] ⇌ H+ [cytosol] + inosine [cytosol]. Inosine export, no gene assigned.
- isopentenyl diphosphate [cytosol] ⇌ isopentenyl diphosphate [mitochondrion]. isopentenyl diphosphate(3-) transport, no gene assigned.
- D-mannose [extracellular] ⇌ D-mannose [cytosol]. D-Mannose export, no gene assigned.
- H+ [extracellular] + D-mannose [extracellular] ⇌ H+ [cytosol] + D-mannose [cytosol]. D-Mannose export, no gene assigned.
- methanol [extracellular] ⇌ methanol [cytosol]. Methanol export, no gene assigned.
- nicotinate [extracellular] ⇌ nicotinate [cytosol]. Nicotinate export, no gene assigned.
- ammonium [extracellular] ⇌ ammonium [cytosol]. Ammonium export, no gene assigned.
- dioxygen [extracellular] ⇌ dioxygen [cytosol]. dioxygen export, no gene assigned.
- dioxygen [cytosol] ⇌ dioxygen [mitochondrion]. dioxygen transport, no gene assigned.
- dioxygen [cytosol] ⇌ dioxygen [endoplasmic reticulum]. dioxygen transport, no gene assigned.
- 4alpha-hydroxymethyl-5alpha-cholesta-8,24-dien-3beta-ol [endoplasmic reticulum] + 2 ferrocytochrome b5 [cytosol] + 2 H+ [endoplasmic reticulum] + dioxygen [endoplasmic reticulum] → 4alpha-formyl-5alpha-cholesta-8,24-dien-3beta-ol [endoplasmic reticulum] + 2 ferricytochrome b5 [cytosol] + 2 water [endoplasmic reticulum]. methylsterol monooxygenase (1.14.18.9), encoded by QBM86079.1 or QBM88344.1.
- 4alpha-formyl-5alpha-cholesta-8,24-dien-3beta-ol [endoplasmic reticulum] + 2 ferrocytochrome b5 [cytosol] + H+ [endoplasmic reticulum] + dioxygen [endoplasmic reticulum] → 2 ferricytochrome b5 [cytosol] + water [endoplasmic reticulum] + 4alpha-carboxy-5alpha-cholesta-8,24-dien-3beta-ol [endoplasmic reticulum]. methylsterol monooxygenase (1.14.18.9), encoded by QBM86079.1 or QBM88344.1.
- 4alpha-methylzymosterol [endoplasmic reticulum] + 2 ferrocytochrome b5 [cytosol] + 2 H+ [endoplasmic reticulum] + dioxygen [endoplasmic reticulum] → 4alpha-hydroxymethyl-5alpha-cholesta-8,24-dien-3beta-ol [endoplasmic reticulum] + 2 ferricytochrome b5 [cytosol] + water [endoplasmic reticulum]. methylsterol monooxygenase (1.14.18.9), encoded by QBM86079.1 or QBM88344.1.
- 4alpha-formyl-4beta-methyl-5alpha-cholesta-8,24-dien-3beta-ol [endoplasmic reticulum] + 2 ferrocytochrome b5 [cytosol] + H+ [endoplasmic reticulum] + dioxygen [endoplasmic reticulum] → 4beta-methylzymosterol-4alpha-carboxylate [endoplasmic reticulum] + 2 ferricytochrome b5 [cytosol] + water [endoplasmic reticulum]. methylsterol monooxygenase (1.14.18.9), encoded by QBM86079.1 or QBM88344.1.
- 4alpha-hydroxymethyl-4beta-methyl-5alpha-cholesta-8,24-dien-3beta-ol [endoplasmic reticulum] + 2 ferrocytochrome b5 [cytosol] + 2 H+ [endoplasmic reticulum] + dioxygen [endoplasmic reticulum] → 4alpha-formyl-4beta-methyl-5alpha-cholesta-8,24-dien-3beta-ol [endoplasmic reticulum] + 2 ferricytochrome b5 [cytosol] + 2 water [endoplasmic reticulum]. methylsterol monooxygenase (1.14.18.9), encoded by QBM86079.1 or QBM88344.1.
- dioxygen [cytosol] ⇌ dioxygen [peroxisome]. dioxygen transport, no gene assigned.
- H+ [cytosol] + oxaloacetate(2-) [cytosol] ⇌ H+ [mitochondrion] + oxaloacetate(2-) [mitochondrion]. oxaloacetate(2-) transport, no gene assigned.
- H+ [cytosol] + L-ornithinium(1+) [mitochondrion] ⇌ H+ [mitochondrion] + L-ornithinium(1+) [cytosol]. L-ornithinium(1+) transport, no gene assigned.
- H+ [extracellular] + L-ornithinium(1+) [extracellular] ⇌ H+ [cytosol] + L-ornithinium(1+) [cytosol]. L-ornithinium(1+) export_1_1_0_0_0_1_1_0_0_0_1_1_0_0_0_1_1_0_0_0_1_1_0_0_0, no gene assigned.
- D-pantetheine 4'-phosphate(2-) [cytosol] ⇌ D-pantetheine 4'-phosphate(2-) [mitochondrion]. D-pantetheine 4'-phosphate(2-) transport, no gene assigned.
- phosphatidate [cytosol] ⇌ phosphatidate [mitochondrion]. phosphatidate(2-) transport, no gene assigned.
- (9Z,12Z)-linoleoyl-CoA [cytosol] + ATP(4-) [cytosol] + 2 water [cytosol] → (9Z,12Z)-linoleate [mitochondrion] + ADP(3-) [cytosol] + coenzyme A(4-) [mitochondrion] + hydrogenphosphate [cytosol] + 2 H+ [cytosol]. acyl-CoA transport to mitochondria, no gene assigned.
- (9Z,12Z)-linoleoyl-CoA [cytosol] + ATP(4-) [cytosol] + 2 water [cytosol] → (9Z,12Z)-linoleate [peroxisome] + ADP(3-) [cytosol] + coenzyme A(4-) [peroxisome] + hydrogenphosphate [cytosol] + 2 H+ [cytosol]. acyl-CoA transport to peroxisome, no gene assigned.
- tetrahydropteroyltri-L-glutamate(4-) [cytosol] ⇌ tetrahydropteroyltri-L-glutamate(4-) [extracellular]. tetrahydropteroyltri-L-glutamate(4-) transport, no gene assigned.
- H+ [extracellular] + hydrogenphosphate [extracellular] ⇌ H+ [cytosol] + hydrogenphosphate [cytosol]. hydrogenphosphate export, no gene assigned.
- H+ [cytosol] + hydrogenphosphate [cytosol] ⇌ H+ [mitochondrion] + hydrogenphosphate [mitochondrion]. hydrogenphosphate transport, no gene assigned.
- H+ [cytosol] + hydrogenphosphate [cytosol] ⇌ H+ [endoplasmic reticulum] + hydrogenphosphate [endoplasmic reticulum]. hydrogenphosphate transport, no gene assigned.
- H+ [extracellular] + propionate [cytosol] ⇌ H+ [cytosol] + propionate [extracellular]. propionate export, no gene assigned.
- propionate [cytosol] ⇌ propionate [extracellular]. propionate export, no gene assigned.
- H+ [cytosol] + propionate [cytosol] ⇌ H+ [mitochondrion] + propionate [mitochondrion]. propionate transport, no gene assigned.
- propionate [cytosol] ⇌ propionate [mitochondrion]. propionate transport, no gene assigned.
- protoporphyrinogen(2-) [cytosol] ⇌ protoporphyrinogen(2-) [mitochondrion]. protoporphyrinogen(2-) transport, no gene assigned.
- H+ [cytosol] + pyruvate [cytosol] ⇌ H+ [mitochondrion] + pyruvate [mitochondrion]. Pyruvate transport, no gene assigned.
- H+ [cytosol] + pyruvate [cytosol] ⇌ H+ [peroxisome] + pyruvate [peroxisome]. Pyruvate transport, no gene assigned.
- (-)-quinate [extracellular] ⇌ (-)-quinate [cytosol]. (-)-quinate export, no gene assigned.
- D-ribitol [extracellular] ⇌ D-ribitol [cytosol]. D-ribitol export, no gene assigned.
- H+ [extracellular] + D-ribitol [extracellular] ⇌ H+ [cytosol] + D-ribitol [cytosol]. D-ribitol export, no gene assigned.
- NADP(3-) [cytosol] ⇌ NADP(3-) [endoplasmic reticulum]. NADP(3-) transport, no gene assigned.
- NADPH(4-) [cytosol] ⇌ NADPH(4-) [endoplasmic reticulum]. NADPH(4-) transport, no gene assigned.
- D-sorbitol [extracellular] ⇌ D-sorbitol [cytosol]. D-sorbitol export, no gene assigned.
- H+ [extracellular] + D-sorbitol [extracellular] ⇌ H+ [cytosol] + D-sorbitol [cytosol]. D-sorbitol export, no gene assigned.
- sulfate [extracellular] ⇌ sulfate [cytosol]. Sulfate export, no gene assigned.
- L-sorbopyranose [extracellular] ⇌ L-sorbopyranose [cytosol]. L-sorbopyranose export, no gene assigned.
- H+ [extracellular] + L-sorbopyranose [extracellular] ⇌ H+ [cytosol] + L-sorbopyranose [cytosol]. L-sorbopyranose export, no gene assigned.
- H+ [cytosol] ⇌ H+ [extracellular]. hydrogen export, no gene assigned.
- H+ [nucleus] ⇌ H+ [cytosol]. hydrogen transport, no gene assigned.
- H+ [cytosol] ⇌ H+ [endoplasmic reticulum]. hydrogen transport, no gene assigned.
- H+ [cytosol] ⇌ H+ [peroxisome]. hydrogen transport, no gene assigned.
- (6S)-5,6,7,8-tetrahydrofolate [cytosol] ⇌ (6S)-5,6,7,8-tetrahydrofolate [mitochondrion]. (6S)-5.6.7.8-tetrahydrofolate(2-) transport, no gene assigned.
- H+ [extracellular] + alpha,alpha-trehalose [extracellular] ⇌ H+ [cytosol] + alpha,alpha-trehalose [cytosol]. alpha.alpha-trehalose export, no gene assigned.
- alpha,alpha-trehalose [extracellular] ⇌ alpha,alpha-trehalose [cytosol]. alpha.alpha-trehalose export, no gene assigned.
- H+ [peroxisome] + alpha,alpha-trehalose [peroxisome] ⇌ H+ [cytosol] + alpha,alpha-trehalose [cytosol]. tre x t, no gene assigned.
- alpha,alpha-trehalose [peroxisome] ⇌ alpha,alpha-trehalose [cytosol]. tre x t, no gene assigned.
- H+ [mitochondrion] + alpha,alpha-trehalose [mitochondrion] ⇌ H+ [cytosol] + alpha,alpha-trehalose [cytosol]. tre m t, no gene assigned.
- alpha,alpha-trehalose [mitochondrion] ⇌ alpha,alpha-trehalose [cytosol]. tre m t, no gene assigned.
- H+ [endoplasmic reticulum] + alpha,alpha-trehalose [endoplasmic reticulum] ⇌ H+ [cytosol] + alpha,alpha-trehalose [cytosol]. tre r t, no gene assigned.
- alpha,alpha-trehalose [endoplasmic reticulum] ⇌ alpha,alpha-trehalose [cytosol]. tre r t, no gene assigned.
- Urea [extracellular] ⇌ Urea [cytosol]. urea export, no gene assigned.
- 2 H+ [cytosol] + UMP(2-) [mitochondrion] + UTP(4-) [cytosol] ⇌ 2 H+ [mitochondrion] + UMP(2-) [cytosol] + UTP(4-) [mitochondrion]. UTP(4-) transport, no gene assigned.
- H+ [extracellular] + UMP(2-) [extracellular] ⇌ H+ [cytosol] + UMP(2-) [cytosol]. UMP(2-) export, no gene assigned.
- H+ [extracellular] + xanthosine [extracellular] ⇌ H+ [cytosol] + xanthosine [cytosol]. Xanthosine export, no gene assigned.
- zymosterol [lipid particle] ⇌ zymosterol [cytosol]. zymosterol transport, no gene assigned.
- zymosterol [extracellular] ⇌ zymosterol [cytosol]. zymosterol export_1_1_0_0_0_1_1_0_0_0_1_1_0_0_0_1_1_0_0_0_1_1_0_0_0, no gene assigned.
- zymosterol [endoplasmic reticulum] ⇌ zymosterol [cytosol]. zymosterol transport, no gene assigned.
- 2-deoxy-D-ribose 5-phosphate [cytosol] → 2-deoxy-D-ribose 5-phosphate [extracellular]. 2-Deoxy-D-ribose 5-phosphate export, no gene assigned.
- 6-phosphonatooxy-D-gluconate [cytosol] → 6-phosphonatooxy-D-gluconate [extracellular]. 6-phosphonatooxy-D-gluconate export, no gene assigned.
- diphosphate(3-) [peroxisome] ⇌ diphosphate(3-) [cytosol]. diphosphate(3-) transport, no gene assigned.
- diphosphate(3-) [cytosol] → diphosphate(3-) [extracellular]. diphosphate(3-) export, no gene assigned.
- N-acetyl-L-glutamate(2-) [mitochondrion] → N-acetyl-L-glutamate(2-) [cytosol]. N-acetyl-L-glutamate(2-) transport, no gene assigned.